Pathway: Biosynthesis of amino acids - Vibrio vulnificus MO6-24/O
KEGG pathway vvm01230
Organism: Vibrio vulnificus MO6-24/O (Prokaryotes > Bacteria > other Gammaproteobacteria > Vibrio)
Projected from a reference pathway through KEGG orthologs, so not all of it need apply to this organism.
Only part of this genome's gene assignments is listed here.
Class: Pathway map

[Valine/isoleucine biosynthesis, pyruvate => valine / 2-oxobutanoate => isoleucine (module M00019, complete in this genome)]
Step 1: Pyruvate => (S)-2-Acetolactate. (S)-2-Acetolactate + CO2 <=> 2 Pyruvate (R00226, EC 2.2.1.6). Catalysed by acetolactate synthase I/II/III large subunit: VVMO6_00023, VVMO6_02643; acetolactate synthase I/III small subunit: VVMO6_02642; acetolactate synthase II small subunit: VVMO6_00022.
Step 2: (S)-2-Acetolactate <=> 3-Hydroxy-3-methyl-2-oxobutanoic acid (R05071, EC 1.1.1.86). Catalysed by ketol-acid reductoisomerase: VVMO6_00054.
Step 3: 3-Hydroxy-3-methyl-2-oxobutanoic acid => (R)-2,3-Dihydroxy-3-methylbutanoate. (R)-2,3-Dihydroxy-3-methylbutanoate + NADP+ <=> 3-Hydroxy-3-methyl-2-oxobutanoic acid + NADPH + H+ (R04440, EC 1.1.1.86). Catalysed by ketol-acid reductoisomerase: VVMO6_00054.
* Alternative to steps 2-3: (S)-2-Acetolactate => (R)-2,3-Dihydroxy-3-methylbutanoate. (R)-2,3-Dihydroxy-3-methylbutanoate + NADP+ <=> (S)-2-Acetolactate + NADPH + H+ (R04439, EC 1.1.1.86). Catalysed by ketol-acid reductoisomerase: VVMO6_00054.
Step 4: (R)-2,3-Dihydroxy-3-methylbutanoate => 3-Methyl-2-oxobutanoic acid. (R)-2,3-Dihydroxy-3-methylbutanoate <=> 3-Methyl-2-oxobutanoic acid + H2O (R04441, EC 4.2.1.9). Catalysed by dihydroxy-acid dehydratase: VVMO6_00020.
Step 5: 3-Methyl-2-oxobutanoic acid <=> L-Valine. L-Valine + 2-Oxoglutarate <=> 3-Methyl-2-oxobutanoic acid + L-Glutamate (R01214, EC 2.6.1.42). Catalysed by branched-chain amino acid aminotransferase: VVMO6_00021.
Step 6: New starting compound: 2-Oxobutanoate => (S)-2-Aceto-2-hydroxybutanoate. Pyruvate + 2-Oxobutanoate <=> (S)-2-Aceto-2-hydroxybutanoate + CO2 (R08648, EC 2.2.1.6). Catalysed by acetolactate synthase I/II/III large subunit: VVMO6_00023, VVMO6_02643; acetolactate synthase I/III small subunit: VVMO6_02642; acetolactate synthase II small subunit: VVMO6_00022.
Step 7: (S)-2-Aceto-2-hydroxybutanoate <=> (R)-3-Hydroxy-3-methyl-2-oxopentanoate (R05069, EC 1.1.1.86). Catalysed by ketol-acid reductoisomerase: VVMO6_00054.
Step 8: (R)-3-Hydroxy-3-methyl-2-oxopentanoate => (R)-2,3-Dihydroxy-3-methylpentanoate. (R)-2,3-Dihydroxy-3-methylpentanoate + NADP+ <=> (R)-3-Hydroxy-3-methyl-2-oxopentanoate + NADPH + H+ (R05068, EC 1.1.1.86). Catalysed by ketol-acid reductoisomerase: VVMO6_00054.
Step 9: (R)-2,3-Dihydroxy-3-methylpentanoate => (S)-3-Methyl-2-oxopentanoic acid. (R)-2,3-Dihydroxy-3-methylpentanoate <=> (S)-3-Methyl-2-oxopentanoic acid + H2O (R05070, EC 4.2.1.9). Catalysed by dihydroxy-acid dehydratase: VVMO6_00020.
Step 10: (S)-3-Methyl-2-oxopentanoic acid <=> L-Isoleucine. L-Isoleucine + 2-Oxoglutarate <=> (S)-3-Methyl-2-oxopentanoic acid + L-Glutamate (R02199, EC 2.6.1.42). Catalysed by branched-chain amino acid aminotransferase: VVMO6_00021.

[Lysine biosynthesis, succinyl-DAP pathway, aspartate => lysine (module M00016, complete in this genome)]
Step 1: L-Aspartate => 4-Phospho-L-aspartate. ATP + L-Aspartate <=> ADP + 4-Phospho-L-aspartate (R00480, EC 2.7.2.4). Catalysed by aspartate kinase: VVMO6_00354, VVMO6_00503; bifunctional aspartokinase / homoserine dehydrogenase 1: VVMO6_02542; bifunctional aspartokinase / homoserine dehydrogenase 2: VVMO6_00306.
Step 2: 4-Phospho-L-aspartate => L-Aspartate 4-semialdehyde. L-Aspartate 4-semialdehyde + Orthophosphate + NADP+ <=> 4-Phospho-L-aspartate + NADPH + H+ (R02291, EC 1.2.1.11). Catalysed by aspartate-semialdehyde dehydrogenase: VVMO6_00872, VVMO6_02047.
Step 3: L-Aspartate 4-semialdehyde => (2S,4S)-4-Hydroxy-2,3,4,5-tetrahydrodipicolinate. L-Aspartate 4-semialdehyde + Pyruvate <=> (2S,4S)-4-Hydroxy-2,3,4,5-tetrahydrodipicolinate + H2O (R10147, EC 4.3.3.7). Catalysed by 4-hydroxy-tetrahydrodipicolinate synthase: VVMO6_00796.
Step 4: (2S,4S)-4-Hydroxy-2,3,4,5-tetrahydrodipicolinate => 2,3,4,5-Tetrahydrodipicolinate. 2,3,4,5-Tetrahydrodipicolinate + NAD+ + H2O <=> (2S,4S)-4-Hydroxy-2,3,4,5-tetrahydrodipicolinate + NADH + H+ (R04198, EC 1.17.1.8). Catalysed by 4-hydroxy-tetrahydrodipicolinate reductase: VVMO6_02566. Alternatively: 2,3,4,5-Tetrahydrodipicolinate + NADP+ + H2O <=> (2S,4S)-4-Hydroxy-2,3,4,5-tetrahydrodipicolinate + NADPH + H+ (R04199, EC 1.17.1.8). Catalysed by 4-hydroxy-tetrahydrodipicolinate reductase: VVMO6_02566.
Step 5: 2,3,4,5-Tetrahydrodipicolinate => N-Succinyl-2-L-amino-6-oxoheptanedioate. Succinyl-CoA + 2,3,4,5-Tetrahydrodipicolinate + H2O <=> CoA + N-Succinyl-2-L-amino-6-oxoheptanedioate (R04365, EC 2.3.1.117). Catalysed by 2,3,4,5-tetrahydropyridine-2,6-dicarboxylate N-succinyltransferase: VVMO6_00680.
Step 6: N-Succinyl-2-L-amino-6-oxoheptanedioate => N-Succinyl-LL-2,6-diaminoheptanedioate. N-Succinyl-LL-2,6-diaminoheptanedioate + 2-Oxoglutarate <=> N-Succinyl-2-L-amino-6-oxoheptanedioate + L-Glutamate (R04475, EC 2.6.1.17). Catalysed by acetylornithine/N-succinyldiaminopimelate aminotransferase: VVMO6_00258.
Step 7: N-Succinyl-LL-2,6-diaminoheptanedioate => LL-2,6-Diaminoheptanedioate. N-Succinyl-LL-2,6-diaminoheptanedioate + H2O <=> Succinate + LL-2,6-Diaminoheptanedioate (R02734, EC 3.5.1.18). Catalysed by succinyl-diaminopimelate desuccinylase: VVMO6_00800.
Step 8: LL-2,6-Diaminoheptanedioate <=> meso-2,6-Diaminoheptanedioate (R02735, EC 5.1.1.7). Catalysed by diaminopimelate epimerase: VVMO6_00103.
Step 9: meso-2,6-Diaminoheptanedioate => L-Lysine. meso-2,6-Diaminoheptanedioate <=> L-Lysine + CO2 (R00451, EC 4.1.1.20). Catalysed by diaminopimelate decarboxylase: VVMO6_00102.

[Methionine biosynthesis, aspartate => homoserine => methionine (module M00017, complete in this genome)]
Step 1: L-Aspartate => 4-Phospho-L-aspartate. Reaction R00480 (VVMO6_00354, VVMO6_00503, VVMO6_02542, VVMO6_00306), as in step 1 of module M00016.
Step 2: 4-Phospho-L-aspartate => L-Aspartate 4-semialdehyde. Reaction R02291 (VVMO6_00872, VVMO6_02047), as in step 2 of module M00016.
Step 3: L-Aspartate 4-semialdehyde => L-Homoserine. L-Homoserine + NAD+ <=> L-Aspartate 4-semialdehyde + NADH + H+ (R01773, EC 1.1.1.3). Catalysed by bifunctional aspartokinase / homoserine dehydrogenase 1: VVMO6_02542; bifunctional aspartokinase / homoserine dehydrogenase 2: VVMO6_00306. Alternatively: L-Homoserine + NADP+ <=> L-Aspartate 4-semialdehyde + NADPH + H+ (R01775, EC 1.1.1.3). Catalysed by bifunctional aspartokinase / homoserine dehydrogenase 1: VVMO6_02542; bifunctional aspartokinase / homoserine dehydrogenase 2: VVMO6_00306.
Step 4: L-Homoserine => O-Succinyl-L-homoserine. Succinyl-CoA + L-Homoserine <=> CoA + O-Succinyl-L-homoserine (R01777, EC 2.3.1.46). Catalysed by homoserine O-succinyltransferase/O-acetyltransferase: VVMO6_01726.
Step 5: O-Succinyl-L-homoserine => L-Cystathionine. O-Succinyl-L-homoserine + L-Cysteine <=> L-Cystathionine + Succinate (R03260, EC 2.5.1.48). Catalysed by cystathionine gamma-synthase: VVMO6_00305.
Step 6: From the product of step 3: L-Homoserine => O-Phospho-L-homoserine. ATP + L-Homoserine <=> ADP + O-Phospho-L-homoserine (R01771, EC 2.7.1.39). Catalysed by homoserine kinase: VVMO6_02541.
Step 7: O-Phospho-L-homoserine => L-Cystathionine. Reaction R13363.
Step 8: L-Cystathionine => L-Homocysteine. L-Cystathionine + H2O <=> L-Homocysteine + Ammonia + Pyruvate (R01286, EC 4.4.1.13). Catalysed by cysteine-S-conjugate beta-lyase: VVMO6_01817; cysteine-S-conjugate beta-lyase: VVMO6_04454.
Step 9: L-Homocysteine => L-Methionine. 5-Methyltetrahydrofolate + L-Homocysteine <=> Tetrahydrofolate + L-Methionine (R00946, EC 2.1.1.13). Catalysed by 5-methyltetrahydrofolate--homocysteine methyltransferase: VVMO6_00353. Alternatively: 5-Methyltetrahydropteroyltri-L-glutamate + L-Homocysteine <=> Tetrahydropteroyltri-L-glutamate + L-Methionine (R04405, EC 2.1.1.14). Catalysed by 5-methyltetrahydropteroyltriglutamate--homocysteine methyltransferase: VVMO6_01094, VVMO6_04389.

[Histidine biosynthesis, PRPP => histidine (module M00026, complete in this genome)]
Step 1: 5-Phospho-alpha-D-ribose 1-diphosphate => 1-(5-Phospho-D-ribosyl)-ATP. 1-(5-Phospho-D-ribosyl)-ATP + Diphosphate <=> ATP + 5-Phospho-alpha-D-ribose 1-diphosphate (R01071, EC 2.4.2.17). Catalysed by ATP phosphoribosyltransferase: VVMO6_01864.
Step 2: 1-(5-Phospho-D-ribosyl)-ATP => Phosphoribosyl-AMP. 1-(5-Phospho-D-ribosyl)-ATP + H2O <=> Phosphoribosyl-AMP + Diphosphate (R04035, EC 3.6.1.31). Catalysed by phosphoribosyl-AMP cyclohydrolase / phosphoribosyl-ATP pyrophosphohydrolase: VVMO6_01857.
Step 3: Phosphoribosyl-AMP => 5-(5-Phospho-D-ribosylaminoformimino)-1-(5-phosphoribosyl)-imidazole-4-carboxamide. Phosphoribosyl-AMP + H2O <=> 5-(5-Phospho-D-ribosylaminoformimino)-1-(5-phosphoribosyl)-imidazole-4-carboxamide (R04037, EC 3.5.4.19). Catalysed by phosphoribosyl-AMP cyclohydrolase / phosphoribosyl-ATP pyrophosphohydrolase: VVMO6_01857.
Step 4: 5-(5-Phospho-D-ribosylaminoformimino)-1-(5-phosphoribosyl)-imidazole-4-carboxamide <=> N-(5'-Phospho-D-1'-ribulosylformimino)-5-amino-1-(5''-phospho-D-ribosyl)-4-imidazolecarboxamide (R04640, EC 5.3.1.16). Catalysed by phosphoribosylformimino-5-aminoimidazole carboxamide ribotide isomerase: VVMO6_01859.
Step 5: N-(5'-Phospho-D-1'-ribulosylformimino)-5-amino-1-(5''-phospho-D-ribosyl)-4-imidazolecarboxamide => D-erythro-1-(Imidazol-4-yl)glycerol 3-phosphate. N-(5'-Phospho-D-1'-ribulosylformimino)-5-amino-1-(5''-phospho-D-ribosyl)-4-imidazolecarboxamide + L-Glutamine <=> D-erythro-1-(Imidazol-4-yl)glycerol 3-phosphate + 1-(5'-Phosphoribosyl)-5-amino-4-imidazolecarboxamide + L-Glutamate (R04558, EC 4.3.2.10). Catalysed by imidazole glycerol-phosphate synthase subunit HisF: VVMO6_01858; imidazole glycerol-phosphate synthase subunit HisH: VVMO6_01860.
Step 6: D-erythro-1-(Imidazol-4-yl)glycerol 3-phosphate => 3-(Imidazol-4-yl)-2-oxopropyl phosphate. D-erythro-1-(Imidazol-4-yl)glycerol 3-phosphate <=> 3-(Imidazol-4-yl)-2-oxopropyl phosphate + H2O (R03457, EC 4.2.1.19). Catalysed by imidazoleglycerol-phosphate dehydratase / histidinol-phosphatase: VVMO6_01861.
Step 7: 3-(Imidazol-4-yl)-2-oxopropyl phosphate => L-Histidinol phosphate. L-Histidinol phosphate + 2-Oxoglutarate <=> 3-(Imidazol-4-yl)-2-oxopropyl phosphate + L-Glutamate (R03243, EC 2.6.1.9). Catalysed by histidinol-phosphate aminotransferase: VVMO6_01862.
Step 8: L-Histidinol phosphate => L-Histidinol. L-Histidinol phosphate + H2O <=> L-Histidinol + Orthophosphate (R03013, EC 3.1.3.15). Catalysed by imidazoleglycerol-phosphate dehydratase / histidinol-phosphatase: VVMO6_01861.
Step 9: L-Histidinol => L-Histidinal. L-Histidinol + NAD+ <=> L-Histidinal + NADH + H+ (R03012, EC 1.1.1.23). Catalysed by histidinol dehydrogenase: VVMO6_01863.
Step 10: L-Histidinal => L-Histidine. L-Histidinal + H2O + NAD+ <=> L-Histidine + NADH + H+ (R01163, EC 1.1.1.23). Catalysed by histidinol dehydrogenase: VVMO6_01863.

[Shikimate pathway, phosphoenolpyruvate + erythrose-4P => chorismate (module M00022, complete in this genome)]
Step 1: Phosphoenolpyruvate + D-Erythrose 4-phosphate => 2-Dehydro-3-deoxy-D-arabino-heptonate 7-phosphate. Phosphoenolpyruvate + D-Erythrose 4-phosphate + H2O <=> 2-Dehydro-3-deoxy-D-arabino-heptonate 7-phosphate + Orthophosphate (R01826, EC 2.5.1.54). Catalysed by 3-deoxy-7-phosphoheptulonate synthase: VVMO6_01613, VVMO6_02491, VVMO6_04017, VVMO6_04200.
Step 2: 2-Dehydro-3-deoxy-D-arabino-heptonate 7-phosphate => 3-Dehydroquinate. 2-Dehydro-3-deoxy-D-arabino-heptonate 7-phosphate <=> 3-Dehydroquinate + Orthophosphate (R03083, EC 4.2.3.4). Catalysed by 3-dehydroquinate synthase: VVMO6_00325.
Step 3: 3-Dehydroquinate => 3-Dehydroshikimate. 3-Dehydroquinate <=> 3-Dehydroshikimate + H2O (R03084, EC 4.2.1.10). Catalysed by 3-dehydroquinate dehydratase II: VVMO6_00186.
Step 4: 3-Dehydroshikimate => Shikimate. Shikimate + NADP+ <=> 3-Dehydroshikimate + NADPH + H+ (R02413, EC 1.1.1.25). Catalysed by shikimate dehydrogenase: VVMO6_00047.
Step 5: Shikimate => Shikimate 3-phosphate. ATP + Shikimate <=> ADP + Shikimate 3-phosphate (R02412, EC 2.7.1.71). Catalysed by shikimate kinase: VVMO6_00324.
Step 6: Shikimate 3-phosphate => 5-O-(1-Carboxyvinyl)-3-phosphoshikimate. Phosphoenolpyruvate + Shikimate 3-phosphate <=> Orthophosphate + 5-O-(1-Carboxyvinyl)-3-phosphoshikimate (R03460, EC 2.5.1.19). Catalysed by 3-phosphoshikimate 1-carboxyvinyltransferase: VVMO6_00996.
Step 7: 5-O-(1-Carboxyvinyl)-3-phosphoshikimate => Chorismate. 5-O-(1-Carboxyvinyl)-3-phosphoshikimate <=> Chorismate + Orthophosphate (R01714, EC 4.2.3.5). Catalysed by chorismate synthase: VVMO6_00865.

[Tryptophan biosynthesis, chorismate => tryptophan (module M00023, complete in this genome)]
Step 1: Chorismate => Anthranilate. Chorismate + Ammonia <=> Anthranilate + Pyruvate + H2O (R00985, EC 4.1.3.27). Catalysed by anthranilate synthase component I: VVMO6_01996; anthranilate synthase component II: VVMO6_01997. Alternatively: Chorismate + L-Glutamine <=> Anthranilate + Pyruvate + L-Glutamate (R00986, EC 4.1.3.27). Catalysed by anthranilate synthase component I: VVMO6_01996; anthranilate synthase component II: VVMO6_01997.
Step 2: Anthranilate => N-(5-Phospho-D-ribosyl)anthranilate. N-(5-Phospho-D-ribosyl)anthranilate + Diphosphate <=> Anthranilate + 5-Phospho-alpha-D-ribose 1-diphosphate (R01073, EC 2.4.2.18). Catalysed by anthranilate phosphoribosyltransferase: VVMO6_01998.
Step 3: N-(5-Phospho-D-ribosyl)anthranilate <=> 1-(2-Carboxyphenylamino)-1-deoxy-D-ribulose 5-phosphate (R03509, EC 5.3.1.24). Catalysed by indole-3-glycerol phosphate synthase / phosphoribosylanthranilate isomerase: VVMO6_01999.
Step 4: 1-(2-Carboxyphenylamino)-1-deoxy-D-ribulose 5-phosphate => Indoleglycerol phosphate. 1-(2-Carboxyphenylamino)-1-deoxy-D-ribulose 5-phosphate <=> Indoleglycerol phosphate + CO2 + H2O (R03508, EC 4.1.1.48). Catalysed by indole-3-glycerol phosphate synthase / phosphoribosylanthranilate isomerase: VVMO6_01999.
Step 5: Indoleglycerol phosphate => L-Tryptophan. L-Serine + Indoleglycerol phosphate <=> L-Tryptophan + D-Glyceraldehyde 3-phosphate + H2O (R02722, EC 4.2.1.20). Catalysed by tryptophan synthase alpha chain: VVMO6_02001; tryptophan synthase beta chain: VVMO6_02000.

[Glycolysis, core module involving three-carbon compounds (module M00002, complete in this genome)]
Step 1: Glycerone phosphate <=> D-Glyceraldehyde 3-phosphate. D-Glyceraldehyde 3-phosphate <=> Glycerone phosphate (R01015, EC 5.3.1.1). Catalysed by triosephosphate isomerase (TIM): VVMO6_00288.
Step 2: D-Glyceraldehyde 3-phosphate <=> 3-Phospho-D-glyceroyl phosphate. D-Glyceraldehyde 3-phosphate + Orthophosphate + NAD+ <=> 3-Phospho-D-glyceroyl phosphate + NADH + H+ (R01061, EC 1.2.1.12). Catalysed by glyceraldehyde 3-phosphate dehydrogenase (phosphorylating): VVMO6_02081, VVMO6_04135.
Step 3: 3-Phospho-D-glyceroyl phosphate <=> 3-Phospho-D-glycerate. ATP + 3-Phospho-D-glycerate <=> ADP + 3-Phospho-D-glyceroyl phosphate (R01512, EC 2.7.2.3). Catalysed by phosphoglycerate kinase: VVMO6_00448.
Step 4: 3-Phospho-D-glycerate <=> 2-Phospho-D-glycerate. 2-Phospho-D-glycerate <=> 3-Phospho-D-glycerate (R01518, EC 5.4.2.12). Catalysed by 2,3-bisphosphoglycerate-independent phosphoglycerate mutase: VVMO6_00230.
Step 5: 2-Phospho-D-glycerate <=> Phosphoenolpyruvate. 2-Phospho-D-glycerate <=> Phosphoenolpyruvate + H2O (R00658, EC 4.2.1.11). Catalysed by enolase 1/2/3: VVMO6_00488.
Step 6: Phosphoenolpyruvate => Pyruvate. ATP + Pyruvate <=> ADP + Phosphoenolpyruvate (R00200, EC 2.7.1.40). Catalysed by pyruvate kinase: VVMO6_01929, VVMO6_02638, VVMO6_03706.

[Ornithine biosynthesis, glutamate => ornithine (module M00028, complete in this genome)]
Step 1: L-Glutamate => N-Acetyl-L-glutamate. Acetyl-CoA + L-Glutamate <=> CoA + N-Acetyl-L-glutamate (R00259, EC 2.3.1.1). Catalysed by argininosuccinate lyase / amino-acid N-acetyltransferase: VVMO6_00315; amino-acid N-acetyltransferase: VVMO6_00690; N-acetylglutamate synthase: VVMO6_04236.
Step 2: N-Acetyl-L-glutamate => N-Acetyl-L-glutamate 5-phosphate. ATP + N-Acetyl-L-glutamate <=> ADP + N-Acetyl-L-glutamate 5-phosphate (R02649, EC 2.7.2.8). Catalysed by acetylglutamate kinase: VVMO6_00313.
Step 3: N-Acetyl-L-glutamate 5-phosphate => N-Acetyl-L-glutamate 5-semialdehyde. N-Acetyl-L-glutamate 5-semialdehyde + Orthophosphate + NADP+ <=> N-Acetyl-L-glutamate 5-phosphate + NADPH + H+ (R03443, EC 1.2.1.38). Catalysed by N-acetyl-gamma-glutamyl-phosphate reductase: VVMO6_00312.
Step 4: N-Acetyl-L-glutamate 5-semialdehyde => N-Acetylornithine. N-Acetylornithine + 2-Oxoglutarate <=> N-Acetyl-L-glutamate 5-semialdehyde + L-Glutamate (R02283, EC 2.6.1.11). Catalysed by acetylornithine/N-succinyldiaminopimelate aminotransferase: VVMO6_00258.
Step 5: N-Acetylornithine => L-Ornithine. N-Acetylornithine + H2O <=> Acetate + L-Ornithine (R00669, EC 3.5.1.16). Catalysed by acetylornithine deacetylase: VVMO6_00311.

[Pentose phosphate pathway, non-oxidative phase, fructose-6P => ribose-5P (module M00007, complete in this genome)]
Step 1: D-Fructose 6-phosphate + D-Glyceraldehyde 3-phosphate <=> D-Erythrose 4-phosphate + D-Xylulose 5-phosphate (R01067, EC 2.2.1.1). Catalysed by transketolase: VVMO6_00445, VVMO6_04014.
Step 2: D-Erythrose 4-phosphate + D-Fructose 6-phosphate <=> Sedoheptulose 7-phosphate + D-Glyceraldehyde 3-phosphate. Sedoheptulose 7-phosphate + D-Glyceraldehyde 3-phosphate <=> D-Erythrose 4-phosphate + D-Fructose 6-phosphate (R08575, EC 2.2.1.2). Catalysed by transaldolase: VVMO6_04013.
Step 3: Sedoheptulose 7-phosphate + D-Glyceraldehyde 3-phosphate <=> D-Ribose 5-phosphate + D-Xylulose 5-phosphate (R01641, EC 2.2.1.1). Catalysed by transketolase: VVMO6_00445, VVMO6_04014.
Step 4: D-Xylulose 5-phosphate <=> D-Ribulose 5-phosphate. D-Ribulose 5-phosphate <=> D-Xylulose 5-phosphate (R01529, EC 5.1.3.1). Catalysed by ribulose-phosphate 3-epimerase: VVMO6_00328.
Step 5: D-Ribulose 5-phosphate <=> D-Ribose 5-phosphate. D-Ribose 5-phosphate <=> D-Ribulose 5-phosphate (R01056, EC 5.3.1.6). Catalysed by ribose 5-phosphate isomerase A: VVMO6_00456.

[Serine biosynthesis, glycerate-3P => serine (module M00020, complete in this genome)]
Step 1: 3-Phospho-D-glycerate <=> 3-Phosphonooxypyruvate. 3-Phospho-D-glycerate + NAD+ <=> 3-Phosphonooxypyruvate + NADH + H+ (R01513, EC 1.1.1.95). Catalysed by D-3-phosphoglycerate dehydrogenase / 2-oxoglutarate reductase: VVMO6_00454, VVMO6_04368.
Step 2: 3-Phosphonooxypyruvate <=> O-Phospho-L-serine. O-Phospho-L-serine + 2-Oxoglutarate <=> 3-Phosphonooxypyruvate + L-Glutamate (R04173, EC 2.6.1.52). Catalysed by phosphoserine aminotransferase: VVMO6_01765.
Step 3: O-Phospho-L-serine => L-Serine. O-Phospho-L-serine + H2O <=> L-Serine + Orthophosphate (R00582, EC 3.1.3.3). Catalysed by phosphoserine phosphatase: VVMO6_00627.

[Phenylalanine biosynthesis, chorismate => phenylpyruvate => phenylalanine (module M00024, complete in this genome)]
Step 1: Chorismate <=> Prephenate (R01715, EC 5.4.99.5). Catalysed by chorismate mutase / prephenate dehydratase: VVMO6_02483; chorismate mutase / prephenate dehydrogenase: VVMO6_02490.
Step 2: Prephenate => Phenylpyruvate. Prephenate <=> Phenylpyruvate + H2O + CO2 (R01373, EC 4.2.1.51, 4.2.1.91). Catalysed by cyclohexadienyl dehydratase: VVMO6_00016; chorismate mutase / prephenate dehydratase: VVMO6_02483.
Step 3: Phenylpyruvate => L-Phenylalanine. L-Phenylalanine + 2-Oxoglutarate <=> Phenylpyruvate + L-Glutamate (R00694, EC 2.6.1.1, 2.6.1.57, 2.6.1.9). Catalysed by aspartate aminotransferase: VVMO6_03813; histidinol-phosphate aminotransferase: VVMO6_01862; aromatic-amino-acid transaminase: VVMO6_01122.

[Tyrosine biosynthesis, chorismate => HPP => tyrosine (module M00025, complete in this genome)]
Step 1: Chorismate => Prephenate. Reaction R01715 (VVMO6_02483, VVMO6_02490), as in step 1 of module M00024.
Step 2: Prephenate => 3-(4-Hydroxyphenyl)pyruvate. Prephenate + NAD+ <=> 3-(4-Hydroxyphenyl)pyruvate + CO2 + NADH + H+ (R01728, EC 1.3.1.12). Catalysed by chorismate mutase / prephenate dehydrogenase: VVMO6_02490.
Step 3: 3-(4-Hydroxyphenyl)pyruvate => L-Tyrosine. L-Tyrosine + 2-Oxoglutarate <=> 3-(4-Hydroxyphenyl)pyruvate + L-Glutamate (R00734, EC 2.6.1.1, 2.6.1.57, 2.6.1.9). Catalysed by aspartate aminotransferase: VVMO6_03813; histidinol-phosphate aminotransferase: VVMO6_01862; aromatic-amino-acid transaminase: VVMO6_01122.

[Citrate cycle, first carbon oxidation, oxaloacetate => 2-oxoglutarate (module M00010, complete in this genome)]
Step 1: Oxaloacetate + Acetyl-CoA => Citrate. Citrate + CoA <=> Acetyl-CoA + H2O + Oxaloacetate (R00351, EC 2.3.3.1, 2.3.3.5). Catalysed by citrate synthase: VVMO6_02200; 2-methylcitrate synthase: VVMO6_01689.
Step 2: Citrate => Isocitrate. Citrate <=> cis-Aconitate + H2O (R01325, EC 4.2.1.3). Catalysed by aconitate hydratase 2 / 2-methylisocitrate dehydratase: VVMO6_00551. Then: Isocitrate <=> cis-Aconitate + H2O (R01900, EC 4.2.1.3). Catalysed by aconitate hydratase 2 / 2-methylisocitrate dehydratase: VVMO6_00551. Alternatively: Citrate <=> Isocitrate (R01324, EC 4.2.1.3). Catalysed by aconitate hydratase 2 / 2-methylisocitrate dehydratase: VVMO6_00551.
Step 3: Isocitrate => 2-Oxoglutarate. Isocitrate + NADP+ <=> Oxalosuccinate + NADPH + H+ (R01899, EC 1.1.1.42). Catalysed by isocitrate dehydrogenase: VVMO6_00988. Then: Oxalosuccinate <=> 2-Oxoglutarate + CO2 (R00268, EC 1.1.1.42). Catalysed by isocitrate dehydrogenase: VVMO6_00988. Alternatively: Isocitrate + NADP+ <=> 2-Oxoglutarate + CO2 + NADPH + H+ (R00267, EC 1.1.1.42). Catalysed by isocitrate dehydrogenase: VVMO6_00988.

[Proline biosynthesis, glutamate => proline (module M00015, complete in this genome)]
Step 1: L-Glutamate => L-Glutamyl 5-phosphate. ATP + L-Glutamate <=> ADP + L-Glutamyl 5-phosphate (R00239, EC 2.7.2.11). Catalysed by glutamate 5-kinase: VVMO6_02363.
Step 2: L-Glutamyl 5-phosphate => L-Glutamate 5-semialdehyde. L-Glutamate 5-semialdehyde + Orthophosphate + NADP+ <=> L-Glutamyl 5-phosphate + NADPH + H+ (R03313, EC 1.2.1.41). Catalysed by glutamate-5-semialdehyde dehydrogenase: VVMO6_02362.
Step 3: L-Glutamate 5-semialdehyde => (S)-1-Pyrroline-5-carboxylate. L-Glutamate 5-semialdehyde <=> (S)-1-Pyrroline-5-carboxylate + H2O (R03314). Non-enzymatic.
Step 4: (S)-1-Pyrroline-5-carboxylate => L-Proline. L-Proline + NADP+ <=> (S)-1-Pyrroline-5-carboxylate + NADPH + H+ (R01251, EC 1.5.1.2). Catalysed by pyrroline-5-carboxylate reductase: VVMO6_00432.

[Arginine biosynthesis, ornithine => arginine (module M00844, complete in this genome)]
Step 1: Carbamoyl phosphate + L-Ornithine => L-Citrulline. Carbamoyl phosphate + L-Ornithine <=> Orthophosphate + L-Citrulline (R01398, EC 2.1.3.3). Catalysed by ornithine carbamoyltransferase: VVMO6_00393.
Step 2: L-Citrulline + L-Aspartate => N-(L-Arginino)succinate. ATP + L-Citrulline + L-Aspartate <=> AMP + Diphosphate + N-(L-Arginino)succinate (R01954, EC 6.3.4.5). Catalysed by argininosuccinate synthase: VVMO6_00314.
Step 3: N-(L-Arginino)succinate => L-Arginine + Fumarate. N-(L-Arginino)succinate <=> Fumarate + L-Arginine (R01086, EC 4.3.2.1). Catalysed by argininosuccinate lyase / amino-acid N-acetyltransferase: VVMO6_00315.

[Cysteine biosynthesis, serine => cysteine (module M00021, complete in this genome)]
Step 1: L-Serine => O-Acetyl-L-serine. L-Serine + Acetyl-CoA <=> O-Acetyl-L-serine + CoA (R00586, EC 2.3.1.30). Catalysed by serine O-acetyltransferase: VVMO6_00225.
Step 2: O-Acetyl-L-serine + Hydrogen sulfide => L-Cysteine. O-Acetyl-L-serine + Hydrogen sulfide <=> L-Cysteine + Acetate (R00897, EC 2.5.1.47). Catalysed by cysteine synthase: VVMO6_02096, VVMO6_02247.

[Isoleucine biosynthesis, pyruvate => 2-oxobutanoate (module M00535, partly present)]
Step 1: Pyruvate => (R)-2-Methylmalate. Reaction R07399.
Step 2: (R)-2-Methylmalate => 2-Methylmaleate. (R)-2-Methylmalate <=> 2-Methylmaleate + H2O (R03896, EC 4.2.1.35). Catalysed by 3-isopropylmalate/(R)-2-methylmalate dehydratase large subunit: VVMO6_02652; 3-isopropylmalate/(R)-2-methylmalate dehydratase small subunit: VVMO6_02653.
Step 3: 2-Methylmaleate => D-erythro-3-Methylmalate. 2-Methylmaleate + H2O <=> D-erythro-3-Methylmalate (R03898, EC 4.2.1.35). Catalysed by 3-isopropylmalate/(R)-2-methylmalate dehydratase large subunit: VVMO6_02652; 3-isopropylmalate/(R)-2-methylmalate dehydratase small subunit: VVMO6_02653.
Step 4: D-erythro-3-Methylmalate => 2-Oxobutanoate. 2-Oxobutanoate + CO2 + NADH + H+ <=> D-erythro-3-Methylmalate + NAD+ (R00994, EC 1.1.1.85). Catalysed by 3-isopropylmalate dehydrogenase: VVMO6_02651.

[Cysteine biosynthesis, methionine => cysteine (module M00609, partly present)]
Step 1: L-Methionine => S-Adenosyl-L-methionine. Orthophosphate + Diphosphate + S-Adenosyl-L-methionine <=> ATP + L-Methionine + H2O (R00177, EC 2.5.1.6). Catalysed by S-adenosylmethionine synthetase: VVMO6_00444.
Step 2: S-Adenosyl-L-methionine => S-Adenosyl-L-homocysteine. Reaction R10404.
Step 3: S-Adenosyl-L-homocysteine => S-Ribosyl-L-homocysteine. S-Adenosyl-L-homocysteine + H2O <=> S-Ribosyl-L-homocysteine + Adenine (R00194, EC 3.2.2.9). Catalysed by adenosylhomocysteine nucleosidase: VVMO6_02557.
Step 4: S-Ribosyl-L-homocysteine => L-Homocysteine. S-Ribosyl-L-homocysteine <=> (S)-4,5-Dihydroxypentane-2,3-dione + L-Homocysteine (R01291, EC 4.4.1.21). Catalysed by S-ribosylhomocysteine lyase: VVMO6_00513.
Step 5: L-Homocysteine => L-Cystathionine. Reaction R10305.
Step 6: L-Cystathionine => L-Cysteine. Reaction R01001.

[Formaldehyde assimilation, ribulose monophosphate pathway (module M00345, partly present)]
Step 1: D-Ribulose 5-phosphate + Formaldehyde <=> D-arabino-Hex-3-ulose 6-phosphate. Reaction R05338.
Step 2: D-arabino-Hex-3-ulose 6-phosphate <=> D-Fructose 6-phosphate. Reaction R05339.
Step 3: D-Fructose 6-phosphate <=> D-Fructose 1,6-bisphosphate. ATP + D-Fructose 6-phosphate <=> ADP + D-Fructose 1,6-bisphosphate (R00756, EC 2.7.1.11). Catalysed by 6-phosphofructokinase 1: VVMO6_00207.
Step 4: D-Fructose 1,6-bisphosphate <=> D-Glyceraldehyde 3-phosphate. D-Fructose 1,6-bisphosphate <=> Glycerone phosphate + D-Glyceraldehyde 3-phosphate (R01068, EC 4.1.2.13). Catalysed by fructose-bisphosphate aldolase, class II: VVMO6_00449.

[Further reactions]
* N-Acetyl-L-citrulline => L-Citrulline. N-Acetyl-L-citrulline + H2O <=> Acetate + L-Citrulline (R09107, EC 3.5.1.16). Catalysed by acetylornithine deacetylase: VVMO6_00311.
* L-Threonine => 2-Oxobutanoate. L-Threonine <=> 2-Oxobutanoate + Ammonia (R00996, EC 4.3.1.19). Catalysed by threonine dehydratase: VVMO6_00019.
* O-Phospho-L-homoserine => L-Threonine. O-Phospho-L-homoserine + H2O <=> L-Threonine + Orthophosphate (R01466, EC 4.2.3.1). Catalysed by threonine synthase: VVMO6_02540.
* Prephenate => L-Arogenate. Oxaloacetate + L-Arogenate <=> L-Aspartate + Prephenate (R01731, EC 2.6.1.57). Catalysed by aromatic-amino-acid transaminase: VVMO6_01122.
* L-Arogenate => L-Phenylalanine. L-Arogenate <=> L-Phenylalanine + H2O + CO2 (R00691, EC 4.2.1.51, 4.2.1.91). Catalysed by cyclohexadienyl dehydratase: VVMO6_00016; chorismate mutase / prephenate dehydratase: VVMO6_02483.
* D-Ribose 5-phosphate => 5-Phospho-alpha-D-ribose 1-diphosphate. ATP + D-Ribose 5-phosphate <=> AMP + 5-Phospho-alpha-D-ribose 1-diphosphate (R01049, EC 2.7.6.1). Catalysed by ribose-phosphate pyrophosphokinase: VVMO6_02297.
* L-Aspartate 4-semialdehyde => L-2,4-Diaminobutanoate. L-Glutamate + L-Aspartate 4-semialdehyde <=> 2-Oxoglutarate + L-2,4-Diaminobutanoate (R06977, EC 2.6.1.76). Catalysed by diaminobutyrate-2-oxoglutarate transaminase: VVMO6_01982.
* 3-Methyl-2-oxobutanoic acid => alpha-Isopropylmalate. alpha-Isopropylmalate + CoA <=> Acetyl-CoA + 3-Methyl-2-oxobutanoic acid + H2O (R01213, EC 2.3.3.13). Catalysed by 2-isopropylmalate synthase: VVMO6_02650.
* alpha-Isopropylmalate => (2R,3S)-3-Isopropylmalate. (2R,3S)-3-Isopropylmalate <=> alpha-Isopropylmalate (R10170, EC 4.2.1.33). Catalysed by 3-isopropylmalate/(R)-2-methylmalate dehydratase large subunit: VVMO6_02652; 3-isopropylmalate/(R)-2-methylmalate dehydratase small subunit: VVMO6_02653.
* (2R,3S)-3-Isopropylmalate => 4-Methyl-2-oxopentanoate. (2R,3S)-3-Isopropylmalate + NAD+ <=> 4-Methyl-2-oxopentanoate + CO2 + NADH + H+ (R10052, EC 1.1.1.85). Catalysed by 3-isopropylmalate dehydrogenase: VVMO6_02651.
* L-Aspartate <=> Oxaloacetate. L-Aspartate + 2-Oxoglutarate <=> Oxaloacetate + L-Glutamate (R00355, EC 2.6.1.1). Catalysed by aspartate aminotransferase: VVMO6_03813.
* L-Aspartate => L-Asparagine. ATP + L-Aspartate + L-Glutamine + H2O <=> AMP + Diphosphate + L-Asparagine + L-Glutamate (R00578, EC 6.3.5.4). Catalysed by asparagine synthase (glutamine-hydrolysing): VVMO6_02219.
* L-Glutamate => L-Glutamine. ATP + L-Glutamate + Ammonia <=> ADP + Orthophosphate + L-Glutamine (R00253, EC 6.3.1.2). Catalysed by glutamine synthetase: VVMO6_02883.
* L-Glutamine => L-Glutamate. 2 L-Glutamate + NADP+ <=> L-Glutamine + 2-Oxoglutarate + NADPH + H+ (R00114, EC 1.4.1.13). Catalysed by glutamate synthase (NADPH) large chain: VVMO6_02552, VVMO6_02554; glutamate synthase (NADPH) small chain: VVMO6_02553, VVMO6_02555.
* L-Threonine <=> Glycine. L-Threonine <=> Glycine + Acetaldehyde (R00751, EC 4.1.2.48). Catalysed by threonine aldolase: VVMO6_03503.
* Glycine <=> L-Serine. 5,10-Methylenetetrahydrofolate + Glycine + H2O <=> Tetrahydrofolate + L-Serine (R00945, EC 2.1.2.1). Catalysed by glycine hydroxymethyltransferase: VVMO6_02320, VVMO6_03687.
* L-Serine => Pyruvate. L-Serine <=> Pyruvate + Ammonia (R00220, EC 4.3.1.17, 4.3.1.19). Catalysed by L-serine dehydratase: VVMO6_01133, VVMO6_03443; threonine dehydratase: VVMO6_00019.
* 2-Oxoglutarate <=> L-Glutamate. L-Alanine + 2-Oxoglutarate <=> Pyruvate + L-Glutamate (R00258, EC 2.6.1.2). Catalysed by alanine-synthesizing transaminase: VVMO6_02113.
* (S)-1-Pyrroline-5-carboxylate => L-Proline. L-Proline + NAD+ <=> (S)-1-Pyrroline-5-carboxylate + NADH + H+ (R01248, EC 1.5.1.2). Catalysed by pyrroline-5-carboxylate reductase: VVMO6_00432.
* O-Phospho-L-serine => L-Cysteine. O-Phospho-L-serine + Hydrogen sulfide <=> L-Cysteine + Orthophosphate (R07274, EC 2.5.1.47). Catalysed by cysteine synthase: VVMO6_02096, VVMO6_02247.
* L-Phenylalanine => L-Tyrosine. Tetrahydrobiopterin + L-Phenylalanine + Oxygen <=> Dihydrobiopterin + L-Tyrosine + H2O (R01795, EC 1.14.16.1). Catalysed by phenylalanine-4-hydroxylase: VVMO6_03925.
* L-Histidinol => L-Histidine. L-Histidinol + 2 NAD+ + H2O <=> L-Histidine + 2 NADH + 2 H+ (R01158, EC 1.1.1.23). Catalysed by histidinol dehydrogenase: VVMO6_01863.
* L-Leucine <=> 4-Methyl-2-oxopentanoate. L-Leucine + 2-Oxoglutarate <=> 4-Methyl-2-oxopentanoate + L-Glutamate (R01090, EC 2.6.1.42). Catalysed by branched-chain amino acid aminotransferase: VVMO6_00021.

[Modules complete in this genome]
* Valine/isoleucine biosynthesis, pyruvate => valine / 2-oxobutanoate => isoleucine (M00019)
* Serine biosynthesis, glycerate-3P => serine (M00020)
* Cysteine biosynthesis, serine => cysteine (M00021)
* Shikimate pathway, phosphoenolpyruvate + erythrose-4P => chorismate (M00022)
* Tryptophan biosynthesis, chorismate => tryptophan (M00023)
* Phenylalanine biosynthesis, chorismate => phenylpyruvate => phenylalanine (M00024)
* Tyrosine biosynthesis, chorismate => HPP => tyrosine (M00025)
* Histidine biosynthesis, PRPP => histidine (M00026)
* Ornithine biosynthesis, glutamate => ornithine (M00028)
* Citrate cycle, first carbon oxidation, oxaloacetate => 2-oxoglutarate (M00010)
* Glycolysis, core module involving three-carbon compounds (M00002)
* PRPP biosynthesis, ribose-5P => PRPP (M00005)
* Pentose phosphate pathway, non-oxidative phase, fructose-6P => ribose-5P (M00007)
* Proline biosynthesis, glutamate => proline (M00015)
* Lysine biosynthesis, succinyl-DAP pathway, aspartate => lysine (M00016)
* Methionine biosynthesis, aspartate => homoserine => methionine (M00017)
* Threonine biosynthesis, aspartate => homoserine => threonine (M00018)
* Isoleucine biosynthesis, threonine => 2-oxobutanoate => isoleucine (M00570)
* Leucine biosynthesis, 2-oxoisovalerate => 2-oxoisocaproate (M00432)
* Arginine biosynthesis, ornithine => arginine (M00844)
